modelPP_HSA (edkerk/pcSecYeastSpecies): Reactions with no subsystem (part 82 of 129)
Organism: Komagataella phaffii GS115
18092 reactions and 849 genes.

reaction | equation | compartment | EC | gene rule | PMID
PAS_chr4_0233_folding_c: PAS_chr4_0233 folding into c | PAS_chr4_0233_peptide => PAS_chr4_0233_folding | cytoplasm | - | - | -
PAS_chr4_0233_misfold_c: PAS_chr4_0233 Misfolding | PAS_chr4_0233_folding => PAS_chr4_0233_misfolding | cytoplasm | - | - | -
PAS_chr4_0233_degradation_misfolding_c: PAS_chr4_0233 Misfolding | PAS_chr4_0233_misfolding => PAS_chr4_0233_subunit | cytoplasm | - | - | -
r_PAS_chr4_0233_subunit_degradation | 925 H2O + 925 ATP + PAS_chr4_0233_subunit => 925 H+ + 925 Phosphate + 26 L-Glutamine + 46 L-Glutamate + 925 ADP + 17 L-Methionine + 52 L-Serine + 41 L-Alanine + 42 L-Aspartate + 44 Glycine + 29 L-Asparagine + 42 L-Arginine + 11 L-Tryptophan + 28 L-Phenylalanine + 30 L-Lysine + 28 L-Tyrosine + 46 L-Threonine + 16 L-Cysteine + 71 L-Leucine + 17 L-Histidine + 46 L-Valine + 33 L-Proline + 48 L-Isoleucine | cytoplasm | - | - | -
PAS_chr4_0247_folding_c: PAS_chr4_0247 folding into c | PAS_chr4_0247_peptide => PAS_chr4_0247_folding | cytoplasm | - | - | -
PAS_chr4_0247_misfold_c: PAS_chr4_0247 Misfolding | PAS_chr4_0247_folding => PAS_chr4_0247_misfolding | cytoplasm | - | - | -
PAS_chr4_0247_degradation_misfolding_c: PAS_chr4_0247 Misfolding | PAS_chr4_0247_misfolding => PAS_chr4_0247_subunit | cytoplasm | - | - | -
r_PAS_chr4_0247_subunit_degradation | 274 H2O + 274 ATP + PAS_chr4_0247_subunit => 274 H+ + 274 Phosphate + 11 L-Glutamine + 12 L-Glutamate + 274 ADP + 6 L-Methionine + 20 L-Serine + 6 L-Alanine + 12 L-Aspartate + 15 Glycine + 7 L-Asparagine + 11 L-Arginine + 6 L-Phenylalanine + 14 L-Lysine + 11 L-Tyrosine + 6 L-Threonine + 2 L-Cysteine + 28 L-Leucine + 5 L-Histidine + 11 L-Valine + 12 L-Proline + 17 L-Isoleucine | cytoplasm | - | - | -
PAS_chr4_0254_Post_translation_PSTA_sec_RAC_complex | PAS_chr4_0254_peptide => PAS_chr4_0254_translocate_1 | cytoplasm | - | - | -
PAS_chr4_0254_Post_translation_PSTA_sec_Ssa1_Ydj1_Snl1_complex | H2O + ATP + PAS_chr4_0254_translocate_1 => H+ + Phosphate + ADP + PAS_chr4_0254_translocate_2 | cytoplasm | - | - | -
PAS_chr4_0254_Post_translation_PSTA_sec_SEC61SEC63C_complex | PAS_chr4_0254_translocate_2 => PAS_chr4_0254_translocate_3 | cytoplasm | - | - | -
PAS_chr4_0254_ERNG_NG_sec_OSTC_complex: PAS_chr4_0254_ERNG_NG_OSTC_complex ER N-glycosylation | 2 (Glc)3(GlcNAc)2(Man)9(PP-Dol)1 + PAS_chr4_0254 => 2 Dolichyl phosphate + PAS_chr4_0254_G3M9 | endoplasmic reticulum | - | - | -
PAS_chr4_0254_ERNG_FLI_NG_sec_Cwh41p_complex: PAS_chr4_0254_ERNG_FLI_NG_Cwh41p_complex ER Glycan trimming I | 2 H2O + PAS_chr4_0254_G3M9 => 2 D-Glucose + PAS_chr4_0254_G2M9 | endoplasmic reticulum | - | - | -
PAS_chr4_0254_ERNG_FLII_NG_sec_Rot2p_complex: PAS_chr4_0254_ERNG_FLII_NG_Rot2p_complex ER Glycan trimming II | 2 H2O + PAS_chr4_0254_G2M9 => 2 D-Glucose + PAS_chr4_0254_G1M9 | endoplasmic reticulum | - | - | -
PAS_chr4_0254_ERNG_FLIII_NG_sec_Rot2p_complex: PAS_chr4_0254_ERNG_FLIII_NG_Rot2p_complex ER Glycan trimming III | 2 H2O + PAS_chr4_0254_G1M9 => 2 D-Glucose + PAS_chr4_0254_M9 | endoplasmic reticulum | - | - | -
PAS_chr4_0254_ERNG_FLIV_NG_sec_Mns1p_complex: PAS_chr4_0254_ERNG_FLIV_NG_Mns1p_complex ER demanosylation I | 2 H2O + PAS_chr4_0254_M9 => 2 D-Mannose + PAS_chr4_0254_M8 | endoplasmic reticulum | - | - | -
PAS_chr4_0254_COPII_TransM_ERGL1B_sec_Sec12p_Sar1p_Sec23p_Sec24p_Bet1p_Bos1p_complex: PAS_chr4_0254_M8_COPII_TransM_ERGL1B_sec_Sec12p_Sar1p_Sec23p_Sec24p_Bet1p_Bos1p_complex Pre budding complex forming for soluble proteins | H2O + GTP + PAS_chr4_0254_M8 => Phosphate + H+ + GDP + PAS_chr4_0254_M8_COP_coated | endoplasmic reticulum | - | - | -
PAS_chr4_0254_COPII_TransM_ERGL1B_sec_Sec12p_Sar1p_Shl23p_Lst1p_Bet1p_Bos1p_complex: PAS_chr4_0254_M8_COPII_TransM_ERGL1B_sec_Sec12p_Sar1p_Shl23p_Lst1p_Bet1p_Bos1p_complex Pre budding complex forming for soluble proteins | H2O + GTP + PAS_chr4_0254_M8 => Phosphate + H+ + GDP + PAS_chr4_0254_M8_COP_coated | endoplasmic reticulum | - | - | -
PAS_chr4_0254_misfold_ERAD_sec_Kar2p_complex: PAS chr4 0254 M9 ERAD misfold sec Kar2p complex | 16 ATP + 16 H2O + PAS_chr4_0254_M9 => 16 ADP + 16 Phosphate + 16 H+ + PAS_chr4_0254_M9_misf | endoplasmic reticulum | - | - | -
PAS_chr4_0254_ERAD2B: PAS chr4 0254 M9 ERAD2B | PAS_chr4_0254_M9_misf => PAS_chr4_0254_M9_misf_G1 | endoplasmic reticulum | - | - | -
PAS_chr4_0254_ERAD3A_sec_Mns1p_complex: PAS_chr4_0254_M9_ER demanosylation_s_ERAD3A_sec_Mns1p_complex | 2 H2O + PAS_chr4_0254_M9_misf_G1 => 2 D-Mannose + PAS_chr4_0254_M9_misf_G2 | endoplasmic reticulum | - | - | -
PAS_chr4_0254_ERAD4A_sec_Mnl1p_Pdi1p_complex: PAS_chr4_0254_M9_ERNG_FL_NG_Htm1p_Pdi1P complex ER demanosylation | 2 H2O + PAS_chr4_0254_M9_misf_G2 => 2 D-Mannose + PAS_chr4_0254_M9_misf_G3 | endoplasmic reticulum | - | - | -
PAS_chr4_0254_ERAD5B: PAS chr4 0254 M9 GPImisfoldII | PAS_chr4_0254_M9_misf_G3 => PAS_chr4_0254_M9_misf_G4 | endoplasmic reticulum | - | - | -
PAS_chr4_0254_ERADM_sec_Ubc6p_Ubc7p_Hrd1p_Hrd3p_Der1p_complex: PAS chr4 0254 M9 sec Ubc6p Ubc7p Hrd1p Hrd3p Der1p complex | PAS_chr4_0254_M9_misf_G4 => PAS_chr4_0254_M9_misf_G5 | endoplasmic reticulum | - | - | -
PAS_chr4_0254_ERADM2_sec_Ubc6p_Ubc7p_Doa10p_complex: PAS chr4 0254 M9 ERADM2 sec Ubc6p Ubc7p Doa10p complex | PAS_chr4_0254_M9_misf_G4 => PAS_chr4_0254_M9_misf_G5 | endoplasmic reticulum | - | - | -
PAS_chr4_0254_cycle_accumulation: PAS chr4 0254 M9 cycle accumulation | PAS_chr4_0254_M9_misf => PAS_chr4_0254_M9_misf2 | endoplasmic reticulum | - | - | -
PAS_chr4_0254_cycle_accumulation_sec_acc_Kar2p_complex: PAS chr4 0254 M9 cycle accumulation sec acc kar2p complex | 160 ATP + 160 H2O + PAS_chr4_0254_M9_misf2 => 160 ADP + 160 Phosphate + 160 H+ + PAS_chr4_0254_M9_misfolding_acc | endoplasmic reticulum | - | - | -
PAS_chr4_0255_folding_c: PAS_chr4_0255 folding into c | PAS_chr4_0255_peptide => PAS_chr4_0255_folding | cytoplasm | - | - | -
PAS_chr4_0255_misfold_c: PAS_chr4_0255 Misfolding | PAS_chr4_0255_folding => PAS_chr4_0255_misfolding | cytoplasm | - | - | -
PAS_chr4_0255_degradation_misfolding_c: PAS_chr4_0255 Misfolding | PAS_chr4_0255_misfolding => PAS_chr4_0255_subunit | cytoplasm | - | - | -
r_PAS_chr4_0255_subunit_degradation | 148 H2O + 148 ATP + PAS_chr4_0255_subunit => 148 H+ + 148 Phosphate + 4 L-Glutamine + 16 L-Glutamate + 148 ADP + 2 L-Methionine + 6 L-Serine + 12 L-Alanine + 8 L-Aspartate + 3 Glycine + 6 L-Asparagine + 5 L-Arginine + L-Tryptophan + 3 L-Phenylalanine + 16 L-Lysine + L-Tyrosine + 4 L-Threonine + 12 L-Leucine + 4 L-Histidine + 6 L-Valine + 2 L-Proline + 4 L-Isoleucine | cytoplasm | - | - | -
PAS_chr4_0259_Post_translation_PSTA_sec_RAC_complex | PAS_chr4_0259_peptide => PAS_chr4_0259_translocate_1 | cytoplasm | - | - | -
PAS_chr4_0259_Post_translation_PSTA_sec_Ssa1_Ydj1_Snl1_complex | H2O + ATP + PAS_chr4_0259_translocate_1 => H+ + Phosphate + ADP + PAS_chr4_0259_translocate_2 | cytoplasm | - | - | -
PAS_chr4_0259_Post_translation_PSTA_sec_SEC61SEC63C_complex | PAS_chr4_0259_translocate_2 => PAS_chr4_0259_translocate_3 | cytoplasm | - | - | -
PAS_chr4_0264_Post_translation_PSTA_sec_RAC_complex | PAS_chr4_0264_peptide => PAS_chr4_0264_translocate_1 | cytoplasm | - | - | -
PAS_chr4_0264_Post_translation_PSTA_sec_Ssa1_Ydj1_Snl1_complex | H2O + ATP + PAS_chr4_0264_translocate_1 => H+ + Phosphate + ADP + PAS_chr4_0264_translocate_2 | cytoplasm | - | - | -
PAS_chr4_0264_Post_translation_PSTA_sec_SEC61SEC63C_complex | PAS_chr4_0264_translocate_2 => PAS_chr4_0264_translocate_3 | cytoplasm | - | - | -
PAS_chr4_0266_folding_c: PAS_chr4_0266 folding into c | PAS_chr4_0266_peptide => PAS_chr4_0266_folding | cytoplasm | - | - | -
PAS_chr4_0266_misfold_c: PAS_chr4_0266 Misfolding | PAS_chr4_0266_folding => PAS_chr4_0266_misfolding | cytoplasm | - | - | -
PAS_chr4_0266_degradation_misfolding_c: PAS_chr4_0266 Misfolding | PAS_chr4_0266_misfolding => PAS_chr4_0266_subunit | cytoplasm | - | - | -
r_PAS_chr4_0266_subunit_degradation | 652 H2O + 652 ATP + PAS_chr4_0266_subunit => 652 H+ + 652 Phosphate + 22 L-Glutamine + 40 L-Glutamate + 652 ADP + 16 L-Methionine + 30 L-Serine + 28 L-Alanine + 28 L-Aspartate + 27 Glycine + 22 L-Asparagine + 31 L-Arginine + 4 L-Tryptophan + 20 L-Phenylalanine + 36 L-Lysine + 24 L-Tyrosine + 29 L-Threonine + 7 L-Cysteine + 40 L-Leucine + 17 L-Histidine + 36 L-Valine + 21 L-Proline + 25 L-Isoleucine | cytoplasm | - | - | -
PAS_chr4_0276_folding_c: PAS_chr4_0276 folding into c | PAS_chr4_0276_peptide => PAS_chr4_0276_folding | cytoplasm | - | - | -
PAS_chr4_0276_misfold_c: PAS_chr4_0276 Misfolding | PAS_chr4_0276_folding => PAS_chr4_0276_misfolding | cytoplasm | - | - | -
PAS_chr4_0276_degradation_misfolding_c: PAS_chr4_0276 Misfolding | PAS_chr4_0276_misfolding => PAS_chr4_0276_subunit | cytoplasm | - | - | -
r_PAS_chr4_0276_subunit_degradation | 644 H2O + 644 ATP + PAS_chr4_0276_subunit => 644 H+ + 644 Phosphate + 25 L-Glutamine + 34 L-Glutamate + 644 ADP + 15 L-Methionine + 29 L-Serine + 31 L-Alanine + 36 L-Aspartate + 30 Glycine + 22 L-Asparagine + 22 L-Arginine + 8 L-Tryptophan + 27 L-Phenylalanine + 41 L-Lysine + 14 L-Tyrosine + 23 L-Threonine + 55 L-Leucine + 12 L-Histidine + 27 L-Valine + 22 L-Proline + 24 L-Isoleucine | cytoplasm | - | - | -
PAS_chr4_0280_folding_c: PAS_chr4_0280 folding into c | PAS_chr4_0280_peptide => PAS_chr4_0280_folding | cytoplasm | - | - | -
PAS_chr4_0280_misfold_c: PAS_chr4_0280 Misfolding | PAS_chr4_0280_folding => PAS_chr4_0280_misfolding | cytoplasm | - | - | -
PAS_chr4_0280_degradation_misfolding_c: PAS_chr4_0280 Misfolding | PAS_chr4_0280_misfolding => PAS_chr4_0280_subunit | cytoplasm | - | - | -
r_PAS_chr4_0280_subunit_degradation | 312 H2O + 312 ATP + PAS_chr4_0280_subunit => 312 H+ + 312 Phosphate + 9 L-Glutamine + 20 L-Glutamate + 312 ADP + 9 L-Methionine + 18 L-Serine + 15 L-Alanine + 11 L-Aspartate + 14 Glycine + 9 L-Asparagine + 9 L-Arginine + 3 L-Tryptophan + 5 L-Phenylalanine + 15 L-Lysine + 10 L-Tyrosine + 16 L-Threonine + 6 L-Cysteine + 21 L-Leucine + 5 L-Histidine + 18 L-Valine + 10 L-Proline + 18 L-Isoleucine | cytoplasm | - | - | -
PAS_chr4_0283_Post_translation_PSTA_sec_RAC_complex | PAS_chr4_0283_peptide => PAS_chr4_0283_translocate_1 | cytoplasm | - | - | -
PAS_chr4_0283_Post_translation_PSTA_sec_Ssa1_Ydj1_Snl1_complex | H2O + ATP + PAS_chr4_0283_translocate_1 => H+ + Phosphate + ADP + PAS_chr4_0283_translocate_2 | cytoplasm | - | - | -
PAS_chr4_0283_Post_translation_PSTA_sec_SEC61SEC63C_complex | PAS_chr4_0283_translocate_2 => PAS_chr4_0283_translocate_3 | cytoplasm | - | - | -
PAS_chr4_0283_ERNG_NG_sec_OSTC_complex: PAS_chr4_0283_ERNG_NG_OSTC_complex ER N-glycosylation | (Glc)3(GlcNAc)2(Man)9(PP-Dol)1 + PAS_chr4_0283 => Dolichyl phosphate + PAS_chr4_0283_G3M9 | endoplasmic reticulum | - | - | -
PAS_chr4_0283_ERNG_FLI_NG_sec_Cwh41p_complex: PAS_chr4_0283_ERNG_FLI_NG_Cwh41p_complex ER Glycan trimming I | H2O + PAS_chr4_0283_G3M9 => D-Glucose + PAS_chr4_0283_G2M9 | endoplasmic reticulum | - | - | -
PAS_chr4_0283_ERNG_FLII_NG_sec_Rot2p_complex: PAS_chr4_0283_ERNG_FLII_NG_Rot2p_complex ER Glycan trimming II | H2O + PAS_chr4_0283_G2M9 => D-Glucose + PAS_chr4_0283_G1M9 | endoplasmic reticulum | - | - | -
PAS_chr4_0283_ERNG_FLIII_NG_sec_Rot2p_complex: PAS_chr4_0283_ERNG_FLIII_NG_Rot2p_complex ER Glycan trimming III | H2O + PAS_chr4_0283_G1M9 => D-Glucose + PAS_chr4_0283_M9 | endoplasmic reticulum | - | - | -
PAS_chr4_0283_ERNG_FLIV_NG_sec_Mns1p_complex: PAS_chr4_0283_ERNG_FLIV_NG_Mns1p_complex ER demanosylation I | H2O + PAS_chr4_0283_M9 => D-Mannose + PAS_chr4_0283_M8 | endoplasmic reticulum | - | - | -
PAS_chr4_0283_COPII_TransM_ERGL1B_sec_Sec12p_Sar1p_Sec23p_Sec24p_Bet1p_Bos1p_complex: PAS_chr4_0283_M8_COPII_TransM_ERGL1B_sec_Sec12p_Sar1p_Sec23p_Sec24p_Bet1p_Bos1p_complex Pre budding complex forming for soluble proteins | H2O + GTP + PAS_chr4_0283_M8 => Phosphate + H+ + GDP + PAS_chr4_0283_M8_COP_coated | endoplasmic reticulum | - | - | -
PAS_chr4_0283_COPII_TransM_ERGL1B_sec_Sec12p_Sar1p_Shl23p_Lst1p_Bet1p_Bos1p_complex: PAS_chr4_0283_M8_COPII_TransM_ERGL1B_sec_Sec12p_Sar1p_Shl23p_Lst1p_Bet1p_Bos1p_complex Pre budding complex forming for soluble proteins | H2O + GTP + PAS_chr4_0283_M8 => Phosphate + H+ + GDP + PAS_chr4_0283_M8_COP_coated | endoplasmic reticulum | - | - | -
PAS_chr4_0283_misfold_ERAD_sec_Kar2p_complex: PAS chr4 0283 M9 ERAD misfold sec Kar2p complex | 5 ATP + 5 H2O + PAS_chr4_0283_M9 => 5 ADP + 5 Phosphate + 5 H+ + PAS_chr4_0283_M9_misf | endoplasmic reticulum | - | - | -
PAS_chr4_0283_ERAD2B: PAS chr4 0283 M9 ERAD2B | PAS_chr4_0283_M9_misf => PAS_chr4_0283_M9_misf_G1 | endoplasmic reticulum | - | - | -
PAS_chr4_0283_ERAD3A_sec_Mns1p_complex: PAS_chr4_0283_M9_ER demanosylation_s_ERAD3A_sec_Mns1p_complex | H2O + PAS_chr4_0283_M9_misf_G1 => D-Mannose + PAS_chr4_0283_M9_misf_G2 | endoplasmic reticulum | - | - | -
PAS_chr4_0283_ERAD4A_sec_Mnl1p_Pdi1p_complex: PAS_chr4_0283_M9_ERNG_FL_NG_Htm1p_Pdi1P complex ER demanosylation | H2O + PAS_chr4_0283_M9_misf_G2 => D-Mannose + PAS_chr4_0283_M9_misf_G3 | endoplasmic reticulum | - | - | -
PAS_chr4_0283_ERAD5B: PAS chr4 0283 M9 GPImisfoldII | PAS_chr4_0283_M9_misf_G3 => PAS_chr4_0283_M9_misf_G4 | endoplasmic reticulum | - | - | -
PAS_chr4_0283_ERADL_sec_Ubc6p_Ubc7p_Yos9p_Hrd1p_Hrd3p_Der1p_Usa1p_complex: PAS_chr4_0283_M9_Survaliancecplx formation of misfoled protein_Yos9p_Hrd3p_Hrd1p_Usa1p_Der1p | PAS_chr4_0283_M9_misf_G4 => PAS_chr4_0283_M9_misf_G5 | endoplasmic reticulum | - | - | -
PAS_chr4_0283_cycle_accumulation: PAS chr4 0283 M9 cycle accumulation | PAS_chr4_0283_M9_misf => PAS_chr4_0283_M9_misf2 | endoplasmic reticulum | - | - | -
PAS_chr4_0283_cycle_accumulation_sec_acc_Kar2p_complex: PAS chr4 0283 M9 cycle accumulation sec acc kar2p complex | 50 ATP + 50 H2O + PAS_chr4_0283_M9_misf2 => 50 ADP + 50 Phosphate + 50 H+ + PAS_chr4_0283_M9_misfolding_acc | endoplasmic reticulum | - | - | -
PAS_chr4_0284_Post_translation_PSTA_sec_RAC_complex | PAS_chr4_0284_peptide => PAS_chr4_0284_translocate_1 | cytoplasm | - | - | -
PAS_chr4_0284_Post_translation_PSTA_sec_Ssa1_Ydj1_Snl1_complex | H2O + ATP + PAS_chr4_0284_translocate_1 => H+ + Phosphate + ADP + PAS_chr4_0284_translocate_2 | cytoplasm | - | - | -
PAS_chr4_0284_Post_translation_PSTA_sec_SEC61SEC63C_complex | PAS_chr4_0284_translocate_2 => PAS_chr4_0284_translocate_3 | cytoplasm | - | - | -
PAS_chr4_0285_folding_c: PAS_chr4_0285 folding into c | PAS_chr4_0285_peptide => PAS_chr4_0285_folding | cytoplasm | - | - | -
PAS_chr4_0285_misfold_c: PAS_chr4_0285 Misfolding | PAS_chr4_0285_folding => PAS_chr4_0285_misfolding | cytoplasm | - | - | -
PAS_chr4_0285_degradation_misfolding_c: PAS_chr4_0285 Misfolding | PAS_chr4_0285_misfolding => PAS_chr4_0285_subunit | cytoplasm | - | - | -
r_PAS_chr4_0285_subunit_degradation | 406 H2O + 406 ATP + PAS_chr4_0285_subunit => 406 H+ + 406 Phosphate + 8 L-Glutamine + 28 L-Glutamate + 406 ADP + 7 L-Methionine + 22 L-Serine + 28 L-Alanine + 21 L-Aspartate + 23 Glycine + 14 L-Asparagine + 10 L-Arginine + 2 L-Tryptophan + 10 L-Phenylalanine + 24 L-Lysine + 6 L-Tyrosine + 14 L-Threonine + 3 L-Cysteine + 36 L-Leucine + 4 L-Histidine + 23 L-Valine + 9 L-Proline + 22 L-Isoleucine | cytoplasm | - | - | -
PAS_chr4_0287_Post_translation_PSTA_sec_RAC_complex | PAS_chr4_0287_peptide => PAS_chr4_0287_translocate_1 | cytoplasm | - | - | -
PAS_chr4_0287_Post_translation_PSTA_sec_Ssa1_Ydj1_Snl1_complex | H2O + ATP + PAS_chr4_0287_translocate_1 => H+ + Phosphate + ADP + PAS_chr4_0287_translocate_2 | cytoplasm | - | - | -
PAS_chr4_0287_Post_translation_PSTA_sec_SEC61SEC63C_complex | PAS_chr4_0287_translocate_2 => PAS_chr4_0287_translocate_3 | cytoplasm | - | - | -
PAS_chr4_0287_ERNG_NG_sec_OSTC_complex: PAS_chr4_0287_ERNG_NG_OSTC_complex ER N-glycosylation | (Glc)3(GlcNAc)2(Man)9(PP-Dol)1 + PAS_chr4_0287 => Dolichyl phosphate + PAS_chr4_0287_G3M9 | endoplasmic reticulum | - | - | -
PAS_chr4_0287_ERNG_FLI_NG_sec_Cwh41p_complex: PAS_chr4_0287_ERNG_FLI_NG_Cwh41p_complex ER Glycan trimming I | H2O + PAS_chr4_0287_G3M9 => D-Glucose + PAS_chr4_0287_G2M9 | endoplasmic reticulum | - | - | -
PAS_chr4_0287_ERNG_FLII_NG_sec_Rot2p_complex: PAS_chr4_0287_ERNG_FLII_NG_Rot2p_complex ER Glycan trimming II | H2O + PAS_chr4_0287_G2M9 => D-Glucose + PAS_chr4_0287_G1M9 | endoplasmic reticulum | - | - | -
PAS_chr4_0287_ERNG_FLIII_NG_sec_Rot2p_complex: PAS_chr4_0287_ERNG_FLIII_NG_Rot2p_complex ER Glycan trimming III | H2O + PAS_chr4_0287_G1M9 => D-Glucose + PAS_chr4_0287_M9 | endoplasmic reticulum | - | - | -
PAS_chr4_0287_ERNG_FLIV_NG_sec_Mns1p_complex: PAS_chr4_0287_ERNG_FLIV_NG_Mns1p_complex ER demanosylation I | H2O + PAS_chr4_0287_M9 => D-Mannose + PAS_chr4_0287_M8 | endoplasmic reticulum | - | - | -
PAS_chr4_0287_COPII_TransM_ERGL1B_sec_Sec12p_Sar1p_Sec23p_Sec24p_Bet1p_Bos1p_complex: PAS_chr4_0287_M8_COPII_TransM_ERGL1B_sec_Sec12p_Sar1p_Sec23p_Sec24p_Bet1p_Bos1p_complex Pre budding complex forming for soluble proteins | H2O + GTP + PAS_chr4_0287_M8 => Phosphate + H+ + GDP + PAS_chr4_0287_M8_COP_coated | endoplasmic reticulum | - | - | -
PAS_chr4_0287_COPII_TransM_ERGL1B_sec_Sec12p_Sar1p_Shl23p_Lst1p_Bet1p_Bos1p_complex: PAS_chr4_0287_M8_COPII_TransM_ERGL1B_sec_Sec12p_Sar1p_Shl23p_Lst1p_Bet1p_Bos1p_complex Pre budding complex forming for soluble proteins | H2O + GTP + PAS_chr4_0287_M8 => Phosphate + H+ + GDP + PAS_chr4_0287_M8_COP_coated | endoplasmic reticulum | - | - | -
PAS_chr4_0287_misfold_ERAD_sec_Kar2p_complex: PAS chr4 0287 M9 ERAD misfold sec Kar2p complex | 15 ATP + 15 H2O + PAS_chr4_0287_M9 => 15 ADP + 15 Phosphate + 15 H+ + PAS_chr4_0287_M9_misf | endoplasmic reticulum | - | - | -
PAS_chr4_0287_ERAD2B: PAS chr4 0287 M9 ERAD2B | PAS_chr4_0287_M9_misf => PAS_chr4_0287_M9_misf_G1 | endoplasmic reticulum | - | - | -
PAS_chr4_0287_ERAD3A_sec_Mns1p_complex: PAS_chr4_0287_M9_ER demanosylation_s_ERAD3A_sec_Mns1p_complex | H2O + PAS_chr4_0287_M9_misf_G1 => D-Mannose + PAS_chr4_0287_M9_misf_G2 | endoplasmic reticulum | - | - | -
PAS_chr4_0287_ERAD4A_sec_Mnl1p_Pdi1p_complex: PAS_chr4_0287_M9_ERNG_FL_NG_Htm1p_Pdi1P complex ER demanosylation | H2O + PAS_chr4_0287_M9_misf_G2 => D-Mannose + PAS_chr4_0287_M9_misf_G3 | endoplasmic reticulum | - | - | -
PAS_chr4_0287_ERAD5B: PAS chr4 0287 M9 GPImisfoldII | PAS_chr4_0287_M9_misf_G3 => PAS_chr4_0287_M9_misf_G4 | endoplasmic reticulum | - | - | -
PAS_chr4_0287_ERADL_sec_Ubc6p_Ubc7p_Yos9p_Hrd1p_Hrd3p_Der1p_Usa1p_complex: PAS_chr4_0287_M9_Survaliancecplx formation of misfoled protein_Yos9p_Hrd3p_Hrd1p_Usa1p_Der1p | PAS_chr4_0287_M9_misf_G4 => PAS_chr4_0287_M9_misf_G5 | endoplasmic reticulum | - | - | -
PAS_chr4_0287_cycle_accumulation: PAS chr4 0287 M9 cycle accumulation | PAS_chr4_0287_M9_misf => PAS_chr4_0287_M9_misf2 | endoplasmic reticulum | - | - | -
PAS_chr4_0287_cycle_accumulation_sec_acc_Kar2p_complex: PAS chr4 0287 M9 cycle accumulation sec acc kar2p complex | 150 ATP + 150 H2O + PAS_chr4_0287_M9_misf2 => 150 ADP + 150 Phosphate + 150 H+ + PAS_chr4_0287_M9_misfolding_acc | endoplasmic reticulum | - | - | -
PAS_chr4_0294_folding_c: PAS_chr4_0294 folding into c | PAS_chr4_0294_peptide => PAS_chr4_0294_folding | cytoplasm | - | - | -
PAS_chr4_0294_misfold_c: PAS_chr4_0294 Misfolding | PAS_chr4_0294_folding => PAS_chr4_0294_misfolding | cytoplasm | - | - | -
PAS_chr4_0294_degradation_misfolding_c: PAS_chr4_0294 Misfolding | PAS_chr4_0294_misfolding => PAS_chr4_0294_subunit | cytoplasm | - | - | -
r_PAS_chr4_0294_subunit_degradation | 473 H2O + 473 ATP + PAS_chr4_0294_subunit => 473 H+ + 473 Phosphate + 12 L-Glutamine + 14 L-Glutamate + 473 ADP + 10 L-Methionine + 34 L-Serine + 41 L-Alanine + 19 L-Aspartate + 26 Glycine + 14 L-Asparagine + 10 L-Arginine + 4 L-Tryptophan + 16 L-Phenylalanine + 14 L-Lysine + 6 L-Tyrosine + 25 L-Threonine + 3 L-Cysteine + 41 L-Leucine + 6 L-Histidine + 28 L-Valine + 22 L-Proline + 20 L-Isoleucine | cytoplasm | - | - | -
PAS_chr4_0300_folding_c: PAS_chr4_0300 folding into c | PAS_chr4_0300_peptide => PAS_chr4_0300_folding | cytoplasm | - | - | -
PAS_chr4_0300_misfold_c: PAS_chr4_0300 Misfolding | PAS_chr4_0300_folding => PAS_chr4_0300_misfolding | cytoplasm | - | - | -
PAS_chr4_0300_degradation_misfolding_c: PAS_chr4_0300 Misfolding | PAS_chr4_0300_misfolding => PAS_chr4_0300_subunit | cytoplasm | - | - | -
r_PAS_chr4_0300_subunit_degradation | 549 H2O + 549 ATP + PAS_chr4_0300_subunit => 549 H+ + 549 Phosphate + 20 L-Glutamine + 33 L-Glutamate + 549 ADP + 10 L-Methionine + 21 L-Serine + 39 L-Alanine + 36 L-Aspartate + 24 Glycine + 20 L-Asparagine + 22 L-Arginine + L-Tryptophan + 13 L-Phenylalanine + 34 L-Lysine + 6 L-Tyrosine + 22 L-Threonine + 2 L-Cysteine + 47 L-Leucine + 3 L-Histidine + 29 L-Valine + 17 L-Proline + 25 L-Isoleucine | cytoplasm | - | - | -
PAS_chr4_0314_folding_c: PAS_chr4_0314 folding into c | PAS_chr4_0314_peptide => PAS_chr4_0314_folding | cytoplasm | - | - | -
PAS_chr4_0314_misfold_c: PAS_chr4_0314 Misfolding | PAS_chr4_0314_folding => PAS_chr4_0314_misfolding | cytoplasm | - | - | -
PAS_chr4_0314_degradation_misfolding_c: PAS_chr4_0314 Misfolding | PAS_chr4_0314_misfolding => PAS_chr4_0314_subunit | cytoplasm | - | - | -
r_PAS_chr4_0314_subunit_degradation | 782 H2O + 782 ATP + PAS_chr4_0314_subunit => 782 H+ + 782 Phosphate + 21 L-Glutamine + 37 L-Glutamate + 782 ADP + 19 L-Methionine + 37 L-Serine + 40 L-Alanine + 31 L-Aspartate + 37 Glycine + 35 L-Asparagine + 25 L-Arginine + 3 L-Tryptophan + 27 L-Phenylalanine + 38 L-Lysine + 18 L-Tyrosine + 33 L-Threonine + 10 L-Cysteine + 60 L-Leucine + 19 L-Histidine + 42 L-Valine + 28 L-Proline + 43 L-Isoleucine | cytoplasm | - | - | -
PAS_chr4_0330_folding_c: PAS_chr4_0330 folding into c | PAS_chr4_0330_peptide => PAS_chr4_0330_folding | cytoplasm | - | - | -
PAS_chr4_0330_misfold_c: PAS_chr4_0330 Misfolding | PAS_chr4_0330_folding => PAS_chr4_0330_misfolding | cytoplasm | - | - | -
PAS_chr4_0330_degradation_misfolding_c: PAS_chr4_0330 Misfolding | PAS_chr4_0330_misfolding => PAS_chr4_0330_subunit | cytoplasm | - | - | -
r_PAS_chr4_0330_subunit_degradation | 574 H2O + 574 ATP + PAS_chr4_0330_subunit => 574 H+ + 574 Phosphate + 10 L-Glutamine + 31 L-Glutamate + 574 ADP + 3 L-Methionine + 30 L-Serine + 46 L-Alanine + 22 L-Aspartate + 41 Glycine + 18 L-Asparagine + 13 L-Arginine + 3 L-Tryptophan + 24 L-Phenylalanine + 25 L-Lysine + 21 L-Tyrosine + 22 L-Threonine + 42 L-Leucine + 18 L-Histidine + 27 L-Valine + 23 L-Proline + 24 L-Isoleucine | cytoplasm | - | - | -
PAS_chr4_0335_folding_c: PAS_chr4_0335 folding into c | PAS_chr4_0335_peptide => PAS_chr4_0335_folding | cytoplasm | - | - | -
PAS_chr4_0335_misfold_c: PAS_chr4_0335 Misfolding | PAS_chr4_0335_folding => PAS_chr4_0335_misfolding | cytoplasm | - | - | -
PAS_chr4_0335_degradation_misfolding_c: PAS_chr4_0335 Misfolding | PAS_chr4_0335_misfolding => PAS_chr4_0335_subunit | cytoplasm | - | - | -
r_PAS_chr4_0335_subunit_degradation | 565 H2O + 565 ATP + PAS_chr4_0335_subunit => 565 H+ + 565 Phosphate + 19 L-Glutamine + 34 L-Glutamate + 565 ADP + 11 L-Methionine + 34 L-Serine + 24 L-Alanine + 20 L-Aspartate + 26 Glycine + 28 L-Asparagine + 14 L-Arginine + 2 L-Tryptophan + 28 L-Phenylalanine + 28 L-Lysine + 15 L-Tyrosine + 17 L-Threonine + 5 L-Cysteine + 43 L-Leucine + 13 L-Histidine + 39 L-Valine + 16 L-Proline + 20 L-Isoleucine | cytoplasm | - | - | -
PAS_chr4_0336_folding_c: PAS_chr4_0336 folding into c | PAS_chr4_0336_peptide => PAS_chr4_0336_folding | cytoplasm | - | - | -
PAS_chr4_0336_misfold_c: PAS_chr4_0336 Misfolding | PAS_chr4_0336_folding => PAS_chr4_0336_misfolding | cytoplasm | - | - | -
PAS_chr4_0336_degradation_misfolding_c: PAS_chr4_0336 Misfolding | PAS_chr4_0336_misfolding => PAS_chr4_0336_subunit | cytoplasm | - | - | -
r_PAS_chr4_0336_subunit_degradation | 461 H2O + 461 ATP + PAS_chr4_0336_subunit => 461 H+ + 461 Phosphate + 16 L-Glutamine + 25 L-Glutamate + 461 ADP + 3 L-Methionine + 25 L-Serine + 30 L-Alanine + 21 L-Aspartate + 18 Glycine + 19 L-Asparagine + 11 L-Arginine + 3 L-Tryptophan + 22 L-Phenylalanine + 27 L-Lysine + 10 L-Tyrosine + 24 L-Threonine + 33 L-Leucine + 7 L-Histidine + 26 L-Valine + 18 L-Proline + 18 L-Isoleucine | cytoplasm | - | - | -
PAS_chr4_0338_folding_c: PAS_chr4_0338 folding into c | PAS_chr4_0338_peptide => PAS_chr4_0338_folding | cytoplasm | - | - | -
PAS_chr4_0338_misfold_c: PAS_chr4_0338 Misfolding | PAS_chr4_0338_folding => PAS_chr4_0338_misfolding | cytoplasm | - | - | -
PAS_chr4_0338_degradation_misfolding_c: PAS_chr4_0338 Misfolding | PAS_chr4_0338_misfolding => PAS_chr4_0338_subunit | cytoplasm | - | - | -
r_PAS_chr4_0338_subunit_degradation | 334 H2O + 334 ATP + PAS_chr4_0338_subunit => 334 H+ + 334 Phosphate + 12 L-Glutamine + 19 L-Glutamate + 334 ADP + 8 L-Methionine + 13 L-Serine + 28 L-Alanine + 10 L-Aspartate + 30 Glycine + 11 L-Asparagine + 6 L-Arginine + 11 L-Phenylalanine + 16 L-Lysine + 5 L-Tyrosine + 15 L-Threonine + 2 L-Cysteine + 25 L-Leucine + 2 L-Histidine + 21 L-Valine + 10 L-Proline + 14 L-Isoleucine | cytoplasm | - | - | -
PAS_chr4_0339_folding_c: PAS_chr4_0339 folding into c | PAS_chr4_0339_peptide => PAS_chr4_0339_folding | cytoplasm | - | - | -
PAS_chr4_0339_misfold_c: PAS_chr4_0339 Misfolding | PAS_chr4_0339_folding => PAS_chr4_0339_misfolding | cytoplasm | - | - | -
PAS_chr4_0339_degradation_misfolding_c: PAS_chr4_0339 Misfolding | PAS_chr4_0339_misfolding => PAS_chr4_0339_subunit | cytoplasm | - | - | -
r_PAS_chr4_0339_subunit_degradation | 418 H2O + 418 ATP + PAS_chr4_0339_subunit => 418 H+ + 418 Phosphate + 13 L-Glutamine + 24 L-Glutamate + 418 ADP + 9 L-Methionine + 21 L-Serine + 16 L-Alanine + 21 L-Aspartate + 20 Glycine + 12 L-Asparagine + 12 L-Arginine + 10 L-Tryptophan + 18 L-Phenylalanine + 26 L-Lysine + 16 L-Tyrosine + 9 L-Threonine + 7 L-Cysteine + 26 L-Leucine + 7 L-Histidine + 27 L-Valine + 12 L-Proline + 17 L-Isoleucine | cytoplasm | - | - | -
PAS_chr4_0341_folding_c: PAS_chr4_0341 folding into c | PAS_chr4_0341_peptide => PAS_chr4_0341_folding | cytoplasm | - | - | -
PAS_chr4_0341_misfold_c: PAS_chr4_0341 Misfolding | PAS_chr4_0341_folding => PAS_chr4_0341_misfolding | cytoplasm | - | - | -
PAS_chr4_0341_degradation_misfolding_c: PAS_chr4_0341 Misfolding | PAS_chr4_0341_misfolding => PAS_chr4_0341_subunit | cytoplasm | - | - | -
r_PAS_chr4_0341_subunit_degradation | 400 H2O + 400 ATP + PAS_chr4_0341_subunit => 400 H+ + 400 Phosphate + 12 L-Glutamine + 13 L-Glutamate + 400 ADP + 3 L-Methionine + 13 L-Serine + 28 L-Alanine + 17 L-Aspartate + 31 Glycine + 17 L-Asparagine + 4 L-Arginine + 2 L-Tryptophan + 13 L-Phenylalanine + 20 L-Lysine + 9 L-Tyrosine + 20 L-Threonine + L-Cysteine + 23 L-Leucine + 10 L-Histidine + 28 L-Valine + 16 L-Proline + 29 L-Isoleucine | cytoplasm | - | - | -
PAS_chr4_0342_co_translation_TC_sec_SRPC_complex: PAS_chr4_0342 signal peptide recognition | PAS_chr4_0342_peptide => PAS_chr4_0342_translocate_1 | cytoplasm | - | - | -
PAS_chr4_0342_co_translation_TC_sec_SRC_complex: PAS_chr4_0342 signal peptide recognition | PAS_chr4_0342_translocate_1 => PAS_chr4_0342_translocate_2 | cytoplasm | - | - | -
PAS_chr4_0342_co_translation_TC_sec_SEC61C_complex: Biding of PAS_chr4_0342-SRPC-SRC to the translocator SEC61C SRCPC and SRC dissociation | 2 H2O + 2 GTP + PAS_chr4_0342_translocate_2 => H+ + 2 Phosphate + 2 GDP + PAS_chr4_0342_translocate_3 | cytoplasm | - | - | -
PAS_chr4_0342_co_translation_TC_sec_SSH1C_complex: Biding of PAS_chr4_0342-SRPC-SRC to the translocator SEC61C alternative SRCPC and SRC dissociation | 2 H2O + 2 GTP + PAS_chr4_0342_translocate_2 => H+ + 2 Phosphate + 2 GDP + PAS_chr4_0342_translocate_3 | cytoplasm | - | - | -
PAS_chr4_0342_ERNG_NG_sec_OSTC_complex: PAS_chr4_0342_ERNG_NG_OSTC_complex ER N-glycosylation | 8 (Glc)3(GlcNAc)2(Man)9(PP-Dol)1 + PAS_chr4_0342 => 8 Dolichyl phosphate + PAS_chr4_0342_G3M9 | endoplasmic reticulum | - | - | -
PAS_chr4_0342_ERNG_FLI_NG_sec_Cwh41p_complex: PAS_chr4_0342_ERNG_FLI_NG_Cwh41p_complex ER Glycan trimming I | 8 H2O + PAS_chr4_0342_G3M9 => 8 D-Glucose + PAS_chr4_0342_G2M9 | endoplasmic reticulum | - | - | -
PAS_chr4_0342_ERNG_FLII_NG_sec_Rot2p_complex: PAS_chr4_0342_ERNG_FLII_NG_Rot2p_complex ER Glycan trimming II | 8 H2O + PAS_chr4_0342_G2M9 => 8 D-Glucose + PAS_chr4_0342_G1M9 | endoplasmic reticulum | - | - | -
PAS_chr4_0342_ERNG_FLIII_NG_sec_Rot2p_complex: PAS_chr4_0342_ERNG_FLIII_NG_Rot2p_complex ER Glycan trimming III | 8 H2O + PAS_chr4_0342_G1M9 => 8 D-Glucose + PAS_chr4_0342_M9 | endoplasmic reticulum | - | - | -
PAS_chr4_0342_ERNG_FLIV_NG_sec_Mns1p_complex: PAS_chr4_0342_ERNG_FLIV_NG_Mns1p_complex ER demanosylation I | 8 H2O + PAS_chr4_0342_M9 => 8 D-Mannose + PAS_chr4_0342_M8 | endoplasmic reticulum | - | - | -
PAS_chr4_0342_COPII_TransM_ERGL1B_sec_Sec12p_Sar1p_Sec23p_Sec24p_Bet1p_Bos1p_complex: PAS_chr4_0342_M8_COPII_TransM_ERGL1B_sec_Sec12p_Sar1p_Sec23p_Sec24p_Bet1p_Bos1p_complex Pre budding complex forming for soluble proteins | H2O + GTP + PAS_chr4_0342_M8 => Phosphate + H+ + GDP + PAS_chr4_0342_M8_COP_coated | endoplasmic reticulum | - | - | -
PAS_chr4_0342_COPII_TransM_ERGL1B_sec_Sec12p_Sar1p_Shl23p_Lst1p_Bet1p_Bos1p_complex: PAS_chr4_0342_M8_COPII_TransM_ERGL1B_sec_Sec12p_Sar1p_Shl23p_Lst1p_Bet1p_Bos1p_complex Pre budding complex forming for soluble proteins | H2O + GTP + PAS_chr4_0342_M8 => Phosphate + H+ + GDP + PAS_chr4_0342_M8_COP_coated | endoplasmic reticulum | - | - | -
PAS_chr4_0342_misfold_ERAD_sec_Kar2p_complex: PAS chr4 0342 M9 ERAD misfold sec Kar2p complex | 25 ATP + 25 H2O + PAS_chr4_0342_M9 => 25 ADP + 25 Phosphate + 25 H+ + PAS_chr4_0342_M9_misf | endoplasmic reticulum | - | - | -
PAS_chr4_0342_ERAD2B: PAS chr4 0342 M9 ERAD2B | PAS_chr4_0342_M9_misf => PAS_chr4_0342_M9_misf_G1 | endoplasmic reticulum | - | - | -
PAS_chr4_0342_ERAD3A_sec_Mns1p_complex: PAS_chr4_0342_M9_ER demanosylation_s_ERAD3A_sec_Mns1p_complex | 8 H2O + PAS_chr4_0342_M9_misf_G1 => 8 D-Mannose + PAS_chr4_0342_M9_misf_G2 | endoplasmic reticulum | - | - | -
PAS_chr4_0342_ERAD4A_sec_Mnl1p_Pdi1p_complex: PAS_chr4_0342_M9_ERNG_FL_NG_Htm1p_Pdi1P complex ER demanosylation | 8 H2O + PAS_chr4_0342_M9_misf_G2 => 8 D-Mannose + PAS_chr4_0342_M9_misf_G3 | endoplasmic reticulum | - | - | -
PAS_chr4_0342_ERAD5B: PAS chr4 0342 M9 GPImisfoldII | PAS_chr4_0342_M9_misf_G3 => PAS_chr4_0342_M9_misf_G4 | endoplasmic reticulum | - | - | -
PAS_chr4_0342_ERADL_sec_Ubc6p_Ubc7p_Yos9p_Hrd1p_Hrd3p_Der1p_Usa1p_complex: PAS_chr4_0342_M9_Survaliancecplx formation of misfoled protein_Yos9p_Hrd3p_Hrd1p_Usa1p_Der1p | PAS_chr4_0342_M9_misf_G4 => PAS_chr4_0342_M9_misf_G5 | endoplasmic reticulum | - | - | -
PAS_chr4_0342_cycle_accumulation: PAS chr4 0342 M9 cycle accumulation | PAS_chr4_0342_M9_misf => PAS_chr4_0342_M9_misf2 | endoplasmic reticulum | - | - | -
PAS_chr4_0342_cycle_accumulation_sec_acc_Kar2p_complex: PAS chr4 0342 M9 cycle accumulation sec acc kar2p complex | 250 ATP + 250 H2O + PAS_chr4_0342_M9_misf2 => 250 ADP + 250 Phosphate + 250 H+ + PAS_chr4_0342_M9_misfolding_acc | endoplasmic reticulum | - | - | -
PAS_chr4_0343_folding_c: PAS_chr4_0343 folding into c | PAS_chr4_0343_peptide => PAS_chr4_0343_folding | cytoplasm | - | - | -
PAS_chr4_0343_misfold_c: PAS_chr4_0343 Misfolding | PAS_chr4_0343_folding => PAS_chr4_0343_misfolding | cytoplasm | - | - | -
PAS_chr4_0343_degradation_misfolding_c: PAS_chr4_0343 Misfolding | PAS_chr4_0343_misfolding => PAS_chr4_0343_subunit | cytoplasm | - | - | -
r_PAS_chr4_0343_subunit_degradation | 341 H2O + 341 ATP + PAS_chr4_0343_subunit => 341 H+ + 341 Phosphate + 19 L-Glutamine + 17 L-Glutamate + 341 ADP + 3 L-Methionine + 22 L-Serine + 14 L-Alanine + 18 L-Aspartate + 24 Glycine + 9 L-Asparagine + 9 L-Arginine + 7 L-Tryptophan + 10 L-Phenylalanine + 16 L-Lysine + 5 L-Tyrosine + 12 L-Threonine + 5 L-Cysteine + 26 L-Leucine + 7 L-Histidine + 23 L-Valine + 4 L-Proline + 14 L-Isoleucine | cytoplasm | - | - | -
PAS_chr4_0344_folding_c: PAS_chr4_0344 folding into c | PAS_chr4_0344_peptide => PAS_chr4_0344_folding | cytoplasm | - | - | -
PAS_chr4_0344_misfold_c: PAS_chr4_0344 Misfolding | PAS_chr4_0344_folding => PAS_chr4_0344_misfolding | cytoplasm | - | - | -
PAS_chr4_0344_degradation_misfolding_c: PAS_chr4_0344 Misfolding | PAS_chr4_0344_misfolding => PAS_chr4_0344_subunit | cytoplasm | - | - | -
r_PAS_chr4_0344_subunit_degradation | 395 H2O + 395 ATP + PAS_chr4_0344_subunit => 395 H+ + 395 Phosphate + 6 L-Glutamine + 29 L-Glutamate + 395 ADP + 7 L-Methionine + 21 L-Serine + 21 L-Alanine + 19 L-Aspartate + 19 Glycine + 18 L-Asparagine + 13 L-Arginine + 4 L-Tryptophan + 8 L-Phenylalanine + 21 L-Lysine + 15 L-Tyrosine + 18 L-Threonine + 7 L-Cysteine + 26 L-Leucine + 6 L-Histidine + 20 L-Valine + 14 L-Proline + 13 L-Isoleucine | cytoplasm | - | - | -
PAS_chr4_0347_Post_translation_PSTA_sec_RAC_complex | PAS_chr4_0347_peptide => PAS_chr4_0347_translocate_1 | cytoplasm | - | - | -
PAS_chr4_0347_Post_translation_PSTA_sec_Ssa1_Ydj1_Snl1_complex | H2O + ATP + PAS_chr4_0347_translocate_1 => H+ + Phosphate + ADP + PAS_chr4_0347_translocate_2 | cytoplasm | - | - | -
PAS_chr4_0347_Post_translation_PSTA_sec_SEC61SEC63C_complex | PAS_chr4_0347_translocate_2 => PAS_chr4_0347_translocate_3 | cytoplasm | - | - | -
PAS_chr4_0352_folding_c: PAS_chr4_0352 folding into c | PAS_chr4_0352_peptide => PAS_chr4_0352_folding | cytoplasm | - | - | -
PAS_chr4_0352_misfold_c: PAS_chr4_0352 Misfolding | PAS_chr4_0352_folding => PAS_chr4_0352_misfolding | cytoplasm | - | - | -
PAS_chr4_0352_degradation_misfolding_c: PAS_chr4_0352 Misfolding | PAS_chr4_0352_misfolding => PAS_chr4_0352_subunit | cytoplasm | - | - | -
r_PAS_chr4_0352_subunit_degradation | 963 H2O + 963 ATP + PAS_chr4_0352_subunit => 963 H+ + 963 Phosphate + 20 L-Glutamine + 43 L-Glutamate + 963 ADP + 8 L-Methionine + 68 L-Serine + 42 L-Alanine + 43 L-Aspartate + 47 Glycine + 38 L-Asparagine + 30 L-Arginine + 2 L-Tryptophan + 36 L-Phenylalanine + 52 L-Lysine + 29 L-Tyrosine + 46 L-Threonine + 12 L-Cysteine + 85 L-Leucine + 17 L-Histidine + 36 L-Valine + 36 L-Proline + 52 L-Isoleucine | cytoplasm | - | - | -
PAS_chr4_0355_Post_translation_PSTA_sec_RAC_complex | PAS_chr4_0355_peptide => PAS_chr4_0355_translocate_1 | cytoplasm | - | - | -
PAS_chr4_0355_Post_translation_PSTA_sec_Ssa1_Ydj1_Snl1_complex | H2O + ATP + PAS_chr4_0355_translocate_1 => H+ + Phosphate + ADP + PAS_chr4_0355_translocate_2 | cytoplasm | - | - | -
PAS_chr4_0355_Post_translation_PSTA_sec_SEC61SEC63C_complex | PAS_chr4_0355_translocate_2 => PAS_chr4_0355_translocate_3 | cytoplasm | - | - | -
PAS_chr4_0356_folding_c: PAS_chr4_0356 folding into c | PAS_chr4_0356_peptide => PAS_chr4_0356_folding | cytoplasm | - | - | -
PAS_chr4_0356_misfold_c: PAS_chr4_0356 Misfolding | PAS_chr4_0356_folding => PAS_chr4_0356_misfolding | cytoplasm | - | - | -
PAS_chr4_0356_degradation_misfolding_c: PAS_chr4_0356 Misfolding | PAS_chr4_0356_misfolding => PAS_chr4_0356_subunit | cytoplasm | - | - | -
r_PAS_chr4_0356_subunit_degradation | 2133 H2O + 2133 ATP + PAS_chr4_0356_subunit => 2133 H+ + 2133 Phosphate + 51 L-Glutamine + 99 L-Glutamate + 2133 ADP + 28 L-Methionine + 147 L-Serine + 60 L-Alanine + 104 L-Aspartate + 87 Glycine + 118 L-Asparagine + 81 L-Arginine + 18 L-Tryptophan + 55 L-Phenylalanine + 103 L-Lysine + 41 L-Tyrosine + 121 L-Threonine + 20 L-Cysteine + 196 L-Leucine + 50 L-Histidine + 86 L-Valine + 67 L-Proline + 110 L-Isoleucine | cytoplasm | - | - | -
PAS_chr4_0368_Post_translation_PSTA_sec_RAC_complex | PAS_chr4_0368_peptide => PAS_chr4_0368_translocate_1 | cytoplasm | - | - | -
PAS_chr4_0368_Post_translation_PSTA_sec_Ssa1_Ydj1_Snl1_complex | H2O + ATP + PAS_chr4_0368_translocate_1 => H+ + Phosphate + ADP + PAS_chr4_0368_translocate_2 | cytoplasm | - | - | -
PAS_chr4_0368_Post_translation_PSTA_sec_SEC61SEC63C_complex | PAS_chr4_0368_translocate_2 => PAS_chr4_0368_translocate_3 | cytoplasm | - | - | -
PAS_chr4_0369_folding_c: PAS_chr4_0369 folding into c | PAS_chr4_0369_peptide => PAS_chr4_0369_folding | cytoplasm | - | - | -
PAS_chr4_0369_misfold_c: PAS_chr4_0369 Misfolding | PAS_chr4_0369_folding => PAS_chr4_0369_misfolding | cytoplasm | - | - | -
PAS_chr4_0369_degradation_misfolding_c: PAS_chr4_0369 Misfolding | PAS_chr4_0369_misfolding => PAS_chr4_0369_subunit | cytoplasm | - | - | -
r_PAS_chr4_0369_subunit_degradation | 1378 H2O + 1378 ATP + PAS_chr4_0369_subunit => 1378 H+ + 1378 Phosphate + 30 L-Glutamine + 83 L-Glutamate + 1378 ADP + 9 L-Methionine + 106 L-Serine + 100 L-Alanine + 55 L-Aspartate + 60 Glycine + 32 L-Asparagine + 49 L-Arginine + 12 L-Tryptophan + 45 L-Phenylalanine + 54 L-Lysine + 41 L-Tyrosine + 51 L-Threonine + 4 L-Cysteine + 111 L-Leucine + 16 L-Histidine + 77 L-Valine + 63 L-Proline + 63 L-Isoleucine | cytoplasm | - | - | -
PAS_chr4_0387_folding_c: PAS_chr4_0387 folding into c | PAS_chr4_0387_peptide => PAS_chr4_0387_folding | cytoplasm | - | - | -
PAS_chr4_0387_misfold_c: PAS_chr4_0387 Misfolding | PAS_chr4_0387_folding => PAS_chr4_0387_misfolding | cytoplasm | - | - | -
PAS_chr4_0387_degradation_misfolding_c: PAS_chr4_0387 Misfolding | PAS_chr4_0387_misfolding => PAS_chr4_0387_subunit | cytoplasm | - | - | -
r_PAS_chr4_0387_subunit_degradation | 540 H2O + 540 ATP + PAS_chr4_0387_subunit => 540 H+ + 540 Phosphate + 15 L-Glutamine + 43 L-Glutamate + 540 ADP + 12 L-Methionine + 16 L-Serine + 29 L-Alanine + 25 L-Aspartate + 32 Glycine + 14 L-Asparagine + 31 L-Arginine + L-Tryptophan + 18 L-Phenylalanine + 29 L-Lysine + 8 L-Tyrosine + 21 L-Threonine + 2 L-Cysteine + 44 L-Leucine + 4 L-Histidine + 26 L-Valine + 18 L-Proline + 29 L-Isoleucine | cytoplasm | - | - | -
PAS_chr4_0393_folding_c: PAS_chr4_0393 folding into c | PAS_chr4_0393_peptide => PAS_chr4_0393_folding | cytoplasm | - | - | -
PAS_chr4_0393_misfold_c: PAS_chr4_0393 Misfolding | PAS_chr4_0393_folding => PAS_chr4_0393_misfolding | cytoplasm | - | - | -
PAS_chr4_0393_degradation_misfolding_c: PAS_chr4_0393 Misfolding | PAS_chr4_0393_misfolding => PAS_chr4_0393_subunit | cytoplasm | - | - | -